1014.5 (emmamglass/ProbioticsAndWomensHealth): Peptidoglycan biosynthesis
Organism: Weeksella virosa
8 reactions and 8 genes.
The model file names no subsystems; reactions are grouped by the subsystem or pathway that their identifiers have in BiGG, VMH, KEGG or MetaCyc, so a group may be only a fragment of its pathway.
The model names genes by KEGG entries, such as net:Neut_0908. These are probably homologs, not this organism's own genes.

reaction | equation | compartment | EC | gene rule | PMID
Udp-N-Acetylmuramoyl-L-Alanyl-D-Glutamyl-L-Lysine:Alanyl-D-Alanine Ligase (Adp-Forming) | UDP-N-acetylmuramoyl-L-alanyl-D-glutamyl-L-lysine + ATP + Ala-Ala <=> UDP-N-acetylmuramoyl-L-alanyl-D-glutamyl-L-lysyl-D-alanyl-D-alanine + ADP + Phosphate + H+ | cytosol | 6.3.2.10 | net:Neut_0908 or wvi:Weevi_0212 or hmo:HM1_1592 | -
Undecaprenyl-diphosphate phosphohydrolase | Bactoprenyl diphosphate + H2O => Phosphate + 2 H+ + Undecaprenylphosphate | cytosol | 3.6.1.27 | wvi:Weevi_1832 or wvi:Weevi_0487 | -
Udpmurac(Oyl-L-Ala-D-Gamma-Glu-L-Lys-D-Ala-D-Ala):Undecaprenyl-Phosphate Phospho-N-Acetylmuramoyl-Pentapeptide-Transferase | UDPMurAc(oyl-L-Ala-D-gamma-Glu-L-Lys-D-Ala-D-Ala) + Undecaprenylphosphate <=> MurAc(oyl-L-Ala-D-gamma-Glu-L-Lys-D-Ala-D-Ala)-diphospho- undecaprenol + UMP | cytosol | 2.7.8.13 | wvi:Weevi_0687 | -
Udp-N-Acetylmuramoyl-L-Alanyl-Gamma-D-Glutamyl-Meso-2,6-Diaminopimeloyl-D-Alanyl-D-Alanine:Undecaprenyl-Phosphate Phospho-N-Acetylmuramoyl-Pentapeptide-Transferase | Undecaprenylphosphate + UDP-N-acetylmuramoyl-L-alanyl-D-glutamyl-6-carboxy-L-lysyl-D-alanyl- D-alanine <=> UMP + Undecaprenyl-diphospho-N-acetylmuramoyl-L-alanyl-D-glutamyl-meso-2-6-diaminopimeloyl-D-alanyl-D-alanine | cytosol | 2.7.8.13 | wvi:Weevi_0687 | -
Udp-N-Acetyl-D-Glucosamine:Undecaprenyl-Diphospho-N-Acetylmuramoyl-L-Alanyl-Gamma-D-Glutamyl-Meso-2,6-Diaminopimeloyl-D-Alanyl-D-Alanine 4-Beta-N-Acetylglucosaminlytransferase | Undecaprenyl-diphospho-N-acetylmuramoyl-L-alanyl-D-glutamyl-meso-2-6-diaminopimeloyl-D-alanyl-D-alanine + UDP-N-acetylglucosamine <=> Undecaprenyl-diphospho-N-acetylmuramoyl--N-acetylglucosamine-L-ala-D-glu-meso-2-6-diaminopimeloyl-D-ala-D-ala + UDP | cytosol | 2.4.1.227 | lxy:O159_16300 or wvi:Weevi_0684 | -
Udp-N-Acetyl-D-Glucosamine:N-Acetyl-Alpha-D-Muramyl(Oyl-L-Ala-Gamma-D-Glu-L-Lys-D-Ala-D-Ala)-Diphosphoundecaprenol 4-Beta-N-Acetylglucosaminlytransferase | MurAc(oyl-L-Ala-D-gamma-Glu-L-Lys-D-Ala-D-Ala)-diphospho- undecaprenol + UDP-N-acetylglucosamine <=> Undecaprenyl-diphospho-N-acetylmuramoyl-(N-acetylglucosamine)-L-alanyl-gamma-D-glutamyl-L-lysyl-D-alanyl-D-alanine + UDP | cytosol | 2.4.1.227 | lxy:O159_16300 or wvi:Weevi_0684 | -
UDP-N-acetylmuramoyl-L-alanyl-D-glutamate:L-lysine ligase | ATP + L-Lysine + UDP-N-acetylmuramoyl-L-alanyl-D-glutamate => UDP-N-acetylmuramoyl-L-alanyl-gamma-D-glutamyl-L-lysine + ADP + Phosphate + H+ | cytosol | 6.3.2.7 | - | -
UDP-N-acetylmuramoyl-L-alanyl-D-glutamyl-L-lysine:alanyl-D-alanine | UDP-N-acetylmuramoyl-L-alanyl-gamma-D-glutamyl-L-lysine + ATP + Ala-Ala => UDPMurAc(oyl-L-Ala-D-gamma-Glu-L-Lys-D-Ala-D-Ala) + ADP + Phosphate + H+ | cytosol | 6.3.2.10 | - | -

Genes: net:Neut_0908, wvi:Weevi_0212, hmo:HM1_1592, lxy:O159_16300, wvi:Weevi_0684, wvi:Weevi_0687, wvi:Weevi_1832, wvi:Weevi_0487